One subsystem of AGORA 1.03 Morganella morganii subsp. morganii KT, a genome-scale metabolic model of Morganella morganii subsp. morganii KT: 8 reactions and 8 genes.

1. L-fuculose 1-phosphate aldolase, EC 4.1.2.17
   L-Fuculose 1-phosphate <=> Dihydroxyacetone phosphate + (S)-lactaldehyde  (cytosol)
   Genes: g.24411.CDS.2162

2. D-Fructose 1-Phosphate D-Glyceraldehyde-3-Phosphate-Lyase, EC 4.1.2.13
   D-Fructose 1-phosphate <=> Dihydroxyacetone phosphate + D-Glyceraldehyde  (cytosol)
   Genes: g.24411.CDS.420 or g.24411.CDS.1340

3. Triokinase, EC 2.7.1.28
   ATP + D-Glyceraldehyde => ADP + Glyceraldehyde 3-phosphate + H+  (cytosol)
   Genes: g.24411.CDS.1157

4. Fucokinase, EC 2.7.1.52
   ATP + L-fucose => ADP + L-Fucose 1-phosphate + H+  (cytosol)
   Genes: g.24411.CDS.2683

5. Hexokinase (D-Mannose:ATP), EC 2.7.1.1, 2.7.1.7
   ATP + D-Mannose => ADP + H+ + D-Mannose 6-phosphate  (cytosol)

6. Mannose-6-Phosphate Isomerase, EC 5.3.1.8
   D-Mannose 6-phosphate <=> D-Fructose 6-phosphate  (cytosol)
   Genes: g.24411.CDS.3673

7. xylose isomerase, EC 5.3.1.5
   D-glucose <=> D-Fructose  (cytosol)
   Genes: g.24411.CDS.3275

8. Ketohexokinase, EC 2.7.1.3
   ATP + D-Fructose => ADP + D-Fructose 1-phosphate + H+  (cytosol)
   Genes: g.24411.CDS.3549

Subsystem: Fructose and mannose metabolism